Glycerolipid metabolism in Lactiplantibacillus plantarum
Subsystem of Lactobacillus plantarum strain Nizo2806 (Tjmoutinho/Lactobacillus), a genome-scale metabolic model of Lactiplantibacillus plantarum. It holds 4 reactions and 9 genes.
The model file names no subsystems; reactions are grouped by the subsystem or pathway that their identifiers have in BiGG, VMH, KEGG or MetaCyc, so a group may be only a fragment of its pathway.

1. ATP:glycerol 3-phosphotransferase (rxn00615_c), EC 2.7.1.30
   ATP + Glycerol ⇌ ADP + H+ + Glycerol-3-phosphate  (cytosol)
   Genes: 1590_._218_._peg_._1728 or 1590_._218_._peg_._2424

2. Glycerol:NAD+ oxidoreductase (rxn00763_c), EC 1.1.1.-, 1.1.1.1, 1.1.1.21
   NAD + Glycerol ⇌ NADH + H+ + D-Glyceraldehyde  (cytosol)
   Genes: 1590_._218_._peg_._1242 or 1590_._218_._peg_._1401 or 1590_._218_._peg_._190 or 1590_._218_._peg_._2383 or 1590_._218_._peg_._3129

3. D-Glyceraldehyde:NAD+ oxidoreductase (rxn01286_c), EC 1.2.1.3
   H2O + NAD + D-Glyceraldehyde → NADH + 2 H+ + Glycerate  (cytosol)
   Genes: 1590_._218_._peg_._3066

4. propane-1,3-diol:NAD+ 1-oxidoreductase (rxn02235_c), EC 1.1.1.202
   NAD + 1,3-Propanediol ⇌ NADH + H+ + 3-Hydroxypropanal  (cytosol)
   Genes: 1590_._218_._peg_._1400 or 1590_._218_._peg_._1400